ecoli_k12_genome (kshitijtandon/fisabio-gapseq-workshop): ethylene biosynthesis II (microbes)
Organism: an organism or community that the file does not name
7 reactions and 7 genes.

1. L-Glutamate 5-semialdehyde:NAD+ oxidoreductase, EC 1.2.1.88, 1.5.1.12
   H2O + NAD + L-Glutamate5-semialdehyde => 2 H+ + NADH + L-Glutamate  (cytosol)
   Genes: NP_414846.1 or NP_415534.1 or NP_415816.1 or NP_415933.1 or NP_415961.1 or NP_417147.1 or NP_418045.4

2. L-glutamate 5-semialdehyde dehydratase (spontaneous)
   L-Glutamate5-semialdehyde => H2O + H+ + 1-Pyrroline-5-carboxylate  (cytosol)

3. (S)-1-pyrroline-5-carboxylate:NAD+ oxidoreductase, EC 1.2.1.88, 1.5.1.12
   2 H2O + NAD + 1-Pyrroline-5-carboxylate => H+ + NADH + L-Glutamate  (cytosol)
   Genes: NP_414846.1 or NP_415534.1 or NP_415816.1 or NP_415933.1 or NP_415961.1 or NP_417147.1 or NP_418045.4

4. (S)-1-pyrroline-5-carboxylate:NADP+ oxidoreductase, EC 1.2.1.88, 1.5.1.12
   2 H2O + NADP + 1-Pyrroline-5-carboxylate => H+ + L-Glutamate + NADPH  (cytosol)
   Genes: NP_414846.1 or NP_415534.1 or NP_415816.1 or NP_415933.1 or NP_415961.1 or NP_417147.1 or NP_418045.4

5. L-1-Pyrroline-3-hydroxy-5-carboxylate:NAD+ oxidoreductase, EC 1.2.1.88, 1.5.1.12
   2 H2O + NAD + 3-Hydroxy-L-1-pyrroline-5-carboxylate <=> H+ + NADH + 4-Hydroxy-L-glutamate  (cytosol)
   Genes: NP_414846.1 or NP_415534.1 or NP_415816.1 or NP_415933.1 or NP_415961.1 or NP_417147.1 or NP_418045.4

6. L-1-Pyrroline-3-hydroxy-5-carboxylate:NADP+ oxidoreductase, EC 1.2.1.88, 1.5.1.12
   2 H2O + NADP + 3-Hydroxy-L-1-pyrroline-5-carboxylate <=> H+ + NADPH + 4-Hydroxy-L-glutamate  (cytosol)
   Genes: NP_414846.1 or NP_415534.1 or NP_415816.1 or NP_415933.1 or NP_415961.1 or NP_417147.1 or NP_418045.4

7. L-erythro-4-Hydroxyglutamate:NAD+ oxidoreductase, EC 1.5.5.2
   2 H+ + NADH + 4-Hydroxy-L-glutamate <=> H2O + NAD + L-4-Hydroxyglutamatesemialdehyde  (cytosol)
   Genes: NP_414846.1 or NP_415534.1 or NP_415816.1 or NP_415933.1 or NP_415961.1 or NP_417147.1 or NP_418045.4

Genes: NP_414846.1, NP_415534.1, NP_415816.1, NP_415933.1, NP_415961.1, NP_417147.1, NP_418045.4